AGORA2 Desulfitobacterium hafniense PCP 1: Nucleotide salvage pathway
Organism: Desulfitobacterium hafniense PCP 1
4 reactions and 4 genes.

1. Adenine Phosphoribosyltransferase, EC 2.4.2.7, 2.4.2.8
   Adenine + 5-Phospho-alpha-D-ribose 1-diphosphate -> AMP + Diphosphate  (cytosol)
   Genes: A37Y_RS0117160
   Rhea 16612; KEGG R00190; MetaNetX MNXR95482

2. Guanine Phosphoribosyltransferase, EC 2.4.2.22, 2.4.2.7, 2.4.2.8
   Guanine + 5-Phospho-alpha-D-ribose 1-diphosphate -> GMP + Diphosphate  (cytosol)
   Genes: A37Y_RS0116565
   Rhea 25427; KEGG R01229; MetaNetX MNXR100409

3. Hypoxanthine Phosphoribosyltransferase (Hypoxanthine), EC 2.4.2.8
   Hypoxanthine + 5-Phospho-alpha-D-ribose 1-diphosphate -> IMP + Diphosphate  (cytosol)
   Genes: A37Y_RS0116565
   Rhea 17976; KEGG R01132; MetaNetX MNXR100752

4. uracil phosphoribosyltransferase, EC 2.4.2.9
   5-Phospho-alpha-D-ribose 1-diphosphate + uracil -> Diphosphate + UMP  (cytosol)
   Genes: A37Y_RS0110820 and (A37Y_RS0110820 or A37Y_RS0126485)
   KEGG R00966; MetaNetX MNXR105142